Methane metabolism in Escherichia coli EPECa14
Subsystem of AGORA2 Escherichia coli EPECa14, a genome-scale metabolic model of Escherichia coli EPECa14, version 2.01. It holds 5 reactions and 6 genes.

1. 6-phospho-3-hexuloisomerase (6P3HXI), EC 5.3.1.27
   D-arabino-6-Phospho-hex-3-ulose ⇌ D-Fructose 6-phosphate  (cytosol)
   Genes: WP_001149582.1 or ECEPECA14_RS14130

2. alpha,beta-Dihydroxyethyl-TPP:formaldehyde glycolaldehydetransferase (FALDGAT)
   alpha,beta-Dihydroxyethyl-ThDP + formaldehyde ⇌ glycerone + proton + Thiamine diphosphate  (cytosol)
   Genes: WP_000006806.1

3. D-Xylulose-5-phosphate:formaldehyde glycolaldehydetransferase (X5PGAT)
   formaldehyde + D-xylulose 5-phosphate(2-) ⇌ glycerone + Glyceraldehyde 3-phosphate  (cytosol)
   Genes: WP_000006806.1

4. formaldehyde dehydrogenase (FALDH2), EC 1.1.1, 1.1.1.284
   hydroxymethylglutathione + Nicotinamide adenine dinucleotide ⇌ S-formylglutathionate(1-) + proton + Nicotinamide adenine dinucleotide - reduced  (cytosol)
   Genes: ECEPECA14_RS00110 or WP_000842102.1

5. S-(hydroxymethyl)glutathione:NADP+ oxidoreductase (SHMGTyOX), EC 1.1.1.284
   S-(hydroxymethyl)glutathione(1-) + Nicotinamide adenine dinucleotide phosphate ⇌ S-formylglutathionate(1-) + proton + Nicotinamide adenine dinucleotide phosphate - reduced  (cytosol)
   Genes: WP_000646160.1 or (WP_000842102.1 or ECEPECA14_RS00110)

Genes: WP_001149582.1, ECEPECA14_RS14130, WP_000006806.1, ECEPECA14_RS00110, WP_000842102.1, WP_000646160.1